Cardiolipin Biosynthesis CL(i-13:0/a-13:0/i-22:0/i-12:0) (SMP0055556, PW056473)

Organism: Homo sapiens
Category: Metabolite Pathway / Disease

Summary
Cardiolipin (CL) is an important component of the inner mitochondrial membrane where it constitutes about 20% of the total lipid composition. It is essential for the optimal function of numerous enzymes that are involved in mitochondrial energy metabolism. (Wikipedia) Cardiolipin biosynthesis occurs mainly in the mitochondria, but there also exists an alternative synthesis route for CDP-diacylglycerol that takes place in the endoplasmic reticulum. This second route may supplement this pathway. All membrane-localized enzymes are coloured dark green in the image. First, dihydroxyacetone phosphate (or glycerone phosphate) from glycolysis is used by the cytosolic enzyme glycerol-3-phosphate dehydrogenase [NAD(+)] to synthesize sn-glycerol 3-phosphate. Second, the mitochondrial outer membrane enzyme glycerol-3-phosphate acyltransferase esterifies an acyl-group to the sn-1 position of sn-glycerol 3-phosphate to form 1-acyl-sn-glycerol 3-phosphate (lysophosphatidic acid or LPA). Third, the enzyme 1-acyl-sn-glycerol-3-phosphate acyltransferase converts LPA into phosphatidic acid (PA or 1,2-diacyl-sn-glycerol 3-phosphate) by esterifying an acyl-group to the sn-2 position of the glycerol backbone. PA is then transferred to the inner mitochondrial membrane to continue cardiolipin synthesis. Fourth, magnesium-dependent phosphatidate cytidylyltransferase catalyzes the conversion of PA into CDP-diacylglycerol. Fifth, CDP-diacylglycerol--glycerol-3-phosphate 3-phosphatidyltransferase synthesizes phosphatidylglycerophosphate (PGP). Sixth, phosphatidylglycerophosphatase and protein-tyrosine phosphatase dephosphorylates PGP to form phosphatidylglycerol (PG). Last, cardiolipin synthase catalyzes the synthesis of cardiolipin by transferring a phosphatidyl group from a second CDP-diacylglycerol to PG. It requires a divalent metal cation cofactor. Newly synthesized cardiolipins undergo remodeling, a process carried out by the enzyme tafazzin. A mutated tafazzin gene disrupts this post-synthetic remodeling and causes Barth syndrome (BTHS), an X-linked human disease (PMID: 16973164). BTHS patients seem to lack acyl specificity and consequently, many potential cardiolipin species can exist (PMID: 16226238).

Steps
1. NADH + Dihydroxyacetone phosphate + Hydrogen Ion => NAD + Glycerol 3-phosphate; catalyst: Glycerol-3-phosphate dehydrogenase [NAD(+)], cytoplasmic (GPD1)
2. Isotridecanoyl-CoA + Glycerol 3-phosphate => Coenzyme A + LPA(i-13:0/0:0); catalyst: Glycerol-3-phosphate acyltransferase 1, mitochondrial (GPAM)
3. Anteisotridecanoyl-CoA + LPA(i-13:0/0:0) => Coenzyme A + PA(i-13:0/a-13:0); catalyst: 1-acyl-sn-glycerol-3-phosphate acyltransferase epsilon (AGPAT5)
4. Cytidine triphosphate + PA(i-13:0/a-13:0) => CDP-DG(i-13:0/a-13:0) + Pyrophosphate; catalyst: Phosphatidate cytidylyltransferase 2 (CDS2); EC 2.7.7.41
5. CDP-DG(i-13:0/a-13:0) + Glycerol 3-phosphate => Cytidine monophosphate + PGP(i-13:0/a-13:0); catalyst: CDP-diacylglycerol--glycerol-3-phosphate 3-phosphatidyltransferase, mitochondrial (PGS1); EC 2.7.8.5
6. PGP(i-13:0/a-13:0) + Water => PG(i-13:0/a-13:0) + Phosphate; catalyst: Phosphatidylglycerophosphatase and protein-tyrosine phosphatase 1 (PTPMT1)
7. PG(i-13:0/a-13:0) + CDP-DG(i-22:0/i-12:0) => Cytidine monophosphate + CL(i-13:0/a-13:0/i-22:0/i-12:0); catalyst: Cardiolipin synthase (CRLS1)

Linked pathways
Glycolysis via Dihydroxyacetone phosphate

Proteins
Phosphatidate cytidylyltransferase 2 (CDS2, O95674); Cardiolipin synthase (CRLS1, Q9UJA2); CDP-diacylglycerol--glycerol-3-phosphate 3-phosphatidyltransferase, mitochondrial (PGS1, Q32NB8); Glycerol-3-phosphate acyltransferase 1, mitochondrial (GPAM, Q9HCL2); Glycerol-3-phosphate dehydrogenase [NAD(+)], cytoplasmic (GPD1, P21695); Phosphatidylglycerophosphatase and protein-tyrosine phosphatase 1 (PTPMT1, Q8WUK0); 1-acyl-sn-glycerol-3-phosphate acyltransferase epsilon (AGPAT5, Q9NUQ2)

Metabolites
Anteisotridecanoyl-CoA; CDP-DG(i-13:0/a-13:0); CDP-DG(i-22:0/i-12:0); CL(i-13:0/a-13:0/i-22:0/i-12:0); Coenzyme A; Cytidine monophosphate; Cytidine triphosphate; Dihydroxyacetone phosphate; Glycerol 3-phosphate; Hydrogen Ion; Isotridecanoyl-CoA; LPA(i-13:0/0:0); NAD; NADH; PA(i-13:0/a-13:0); PG(i-13:0/a-13:0); PGP(i-13:0/a-13:0); Phosphate; Pyrophosphate; Water

References
PMID 16678169, PMID 21173190, PMID 22409430, PMID 18238778, PMID 16460752, PMID 24549054, PMID 7772607, PMID 14702039, PMID 17974005